78346.0 (lanl/friendlyNets): Valine, leucine and isoleucine biosynthesis
Organism: Bifidobacterium ruminantium
11 reactions and 12 genes.
The model file names no subsystems; reactions are grouped by the subsystem or pathway that their identifiers have in BiGG, VMH, KEGG or MetaCyc, so a group may be only a fragment of its pathway.

reaction | equation | compartment | EC | gene rule | PMID
(R)-2,3-Dihydroxy-3-methylpentanoate:NADP+ oxidoreductase (isomerizing) | 2,3-Dihydroxy-3-methylvalerate + NADP <-> (R)-3-Hydroxy-3-methyl-2-oxopentanoate + NADPH + H+ | cytosol | 1.1.1.86 | MBM6746931.1 or MBM6747649.1 or MBM6747111.1 or MBM6747633.1 | -
L-Valine:pyruvate aminotransferase | L-Valine + Pyruvate <-> L-Alanine + 3-Methyl-2-oxobutanoate | cytosol | 2.6.1.66 | MBM6747491.1 | -
acetyl-CoA:3-methyl-2-oxobutanoate C-acetyltransferase (thioester-hydrolysing, carboxymethyl-forming) | H2O + Acetyl-CoA + 3-Methyl-2-oxobutanoate -> 2-Isopropylmalate + CoA + H+ | cytosol | 2.3.3.13, 4.1.3.12 | MBM6747040.1 | -
2-Isopropylmalate hydro-lyase | 2-Isopropylmalate <-> H2O + 2-Isopropylmaleate | cytosol | 4.2.1.33 | MBM6747545.1 or MBM6747546.1 or (MBM6747545.1 and MBM6747546.1) | -
3-Isopropylmalate hydro-lyase | 3-Isopropylmalate <-> 2-Isopropylmaleate + H2O | cytosol | 4.2.1.33 | MBM6747545.1 or MBM6747546.1 or (MBM6747545.1 and MBM6747546.1) | -
3-Isopropylmalate:NAD+ oxidoreductase | NAD + 3-Isopropylmalate <-> 2-isopropyl-3-oxosuccinate + NADH + H+ | cytosol | 1.1.1.85 | MBM6747120.1 | -
2-Oxo-4-methyl-3-carboxypentanoate decarboxylation | H+ + 2-isopropyl-3-oxosuccinate -> CO2 + 4MOP | cytosol | - | - | -
(R)-2,3-Dihydroxy-3-methylpentanoate hydro-lyase | 2,3-Dihydroxy-3-methylvalerate -> H2O + 3MOP | cytosol | 4.2.1.9 | MBM6745980.1 | -
(2R,3S)-3-methylmalate:NAD+ oxidoreductase | NADH + CO2 + 2-Oxobutyrate <-> D-erythro-3-Methylmalate + NAD | cytosol | 1.1.1.85 | MBM6747120.1 | -
(R)-2,3-Dihydroxy-3-methylbutanoate:NADP+ oxidoreductase (isomerizing) | NADP + 2,3-Dihydroxy-isovalerate <-> 2-Oxo-3-hydroxyisovalerate + NADPH + H+ | cytosol | 1.1.1.86 | MBM6746931.1 or MBM6747649.1 or MBM6747111.1 or MBM6747633.1 | -
pyruvate:2-oxobutanoate acetaldehydetransferase (decarboxylating) | Pyruvate + H+ + 2-Oxobutyrate -> 2-Aceto-2-hydroxybutanoate + CO2 | cytosol | 2.2.1.6 | MBM6746293.1 or MBM6746294.1 | -

Genes: MBM6747040.1, MBM6746931.1, MBM6747649.1, MBM6747111.1, MBM6747633.1, MBM6747491.1, MBM6747545.1, MBM6747546.1, MBM6747120.1, MBM6745980.1, MBM6746293.1, MBM6746294.1